Microbial metabolism in diverse environments - Burkholderia cepacia ATCC 25416 (part 3 of 3)
KEGG pathway bcep01120
Organism: Burkholderia cepacia ATCC 25416 (Prokaryotes > Bacteria > Betaproteobacteria > Burkholderia)
Genes are placed on KEGG's reference pathway by orthology. The organism may not use every step.

[Further reactions]
3-[(3aS,4S,7aS)-7a-Methyl-1,5-dioxo-octahydro-1H-inden-4-yl]propanoate <=> 3-[(3aS,4S,7aS)-7a-Methyl-1,5-dioxo-octahydro-1H-inden-4-yl]propanoyl-CoA. ATP + 3-[(3aS,4S,7aS)-7a-Methyl-1,5-dioxo-octahydro-1H-inden-4-yl]propanoate + CoA <=> AMP + Diphosphate + 3-[(3aS,4S,7aS)-7a-Methyl-1,5-dioxo-octahydro-1H-inden-4-yl]propanoyl-CoA (R10769, EC 6.2.1.41). Catalysed by HIP---CoA ligase: APZ15_30840.
3-[(3aS,4S,7aS)-7a-Methyl-1,5-dioxo-octahydro-1H-inden-4-yl]propanoyl-CoA <=> 3-[(3aS,4S,5R,7aS)-5-Hydroxy-7a-methyl-1-oxooctahydro-1H-inden-4-yl]propanoyl-CoA (R13475, EC 1.1.-.-). Catalysed by hydroxylacyl dehydrogenase: APZ15_31085.
Testosterone <=> Androstenedione. Testosterone + NADP+ <=> Androstenedione + NADPH + H+ (R01838, EC 1.1.1.51). Catalysed by 3(or 17)beta-hydroxysteroid dehydrogenase: APZ15_31395.
Pectate <=> Digalacturonate. Pectate + H2O <=> Digalacturonate + Pectate (R02360, EC 3.2.1.15). Catalysed by polygalacturonase: APZ15_38035.
(S)-Lactaldehyde <=> (S)-Lactate. (S)-Lactaldehyde + NAD+ + H2O <=> (S)-Lactate + NADH + H+ (R01446, EC 1.2.1.22). Catalysed by lactaldehyde dehydrogenase / glycolaldehyde dehydrogenase: APZ15_26500.
2,4-Diketo-3-deoxy-L-fuconate <=> (S)-Lactate. 2,4-Diketo-3-deoxy-L-fuconate + H2O <=> (S)-Lactate + Pyruvate (R10691, EC 3.7.1.26). Catalysed by 2,4-didehydro-3-deoxy-L-rhamnonate hydrolase: APZ15_24045, APZ15_27690.
epsilon-Caprolactone <=> 6-Hydroxyhexanoic acid. epsilon-Caprolactone + H2O <=> 6-Hydroxyhexanoic acid (R03751, EC 3.1.1.17). Catalysed by gluconolactonase: APZ15_23485.
4-Hydroxyphenylacetate <=> 3,4-Dihydroxyphenylacetate. 4-Hydroxyphenylacetate + Oxygen + NADH + H+ <=> 3,4-Dihydroxyphenylacetate + NAD+ + H2O (R02698, EC 1.14.14.9). Catalysed by 4-hydroxyphenylacetate 3-monooxygenase: APZ15_20730; flavin reductase (NADH): APZ15_21270.
N-Succinyl-LL-2,6-diaminoheptanedioate <=> LL-2,6-Diaminoheptanedioate. N-Succinyl-LL-2,6-diaminoheptanedioate + H2O <=> Succinate + LL-2,6-Diaminoheptanedioate (R02734, EC 3.5.1.18). Catalysed by succinyl-diaminopimelate desuccinylase: APZ15_15125.
LL-2,6-Diaminoheptanedioate <=> meso-2,6-Diaminoheptanedioate (R02735, EC 5.1.1.7). Catalysed by diaminopimelate epimerase: APZ15_03330, APZ15_24375.
meso-2,6-Diaminoheptanedioate <=> L-Lysine. meso-2,6-Diaminoheptanedioate <=> L-Lysine + CO2 (R00451, EC 4.1.1.20). Catalysed by diaminopimelate decarboxylase: APZ15_28575, APZ15_34325.
4-Hydroxy-3-methoxy-benzaldehyde <=> Vanillate. 4-Hydroxy-3-methoxy-benzaldehyde + NAD+ + H2O <=> Vanillate + NADH + H+ (R05699, EC 1.2.1.67). Catalysed by vanillin dehydrogenase: APZ15_24555.
Vanillate <=> 3,4-Dihydroxybenzoate. Vanillate + Oxygen + NADH + H+ <=> 3,4-Dihydroxybenzoate + NAD+ + H2O + Formaldehyde (R05274, EC 1.14.13.82). Catalysed by vanillate monooxygenase: APZ15_22685; vanillate monooxygenase ferredoxin subunit: APZ15_22690.
L-Fuculose 1-phosphate <=> (S)-Lactaldehyde + Glycerone phosphate. L-Fuculose 1-phosphate <=> Glycerone phosphate + (S)-Lactaldehyde (R02262, EC 4.1.2.17). Catalysed by L-fuculose-phosphate aldolase: APZ15_24435.
2-Carboxy-2,5-dihydro-5-oxofuran-2-acetate <=> 3-Carboxy-cis,cis-muconate (R03307, EC 5.5.1.2). Catalysed by 3-carboxy-cis,cis-muconate cycloisomerase: APZ15_25445.
2-Carboxy-2,5-dihydro-5-oxofuran-2-acetate <=> 2-Oxo-2,3-dihydrofuran-5-acetate. 2-Carboxy-2,5-dihydro-5-oxofuran-2-acetate <=> 2-Oxo-2,3-dihydrofuran-5-acetate + CO2 (R03470, EC 4.1.1.44). Catalysed by 4-carboxymuconolactone decarboxylase: APZ15_14170, APZ15_18665, APZ15_20980, APZ15_23280, APZ15_25455.
3-Hydroxy-3-(4-methylpent-3-en-1-yl)glutaryl-CoA <=> 7-Methyl-3-oxo-6-octenoyl-CoA. 3-Hydroxy-3-(4-methylpent-3-en-1-yl)glutaryl-CoA <=> 7-Methyl-3-oxo-6-octenoyl-CoA + Acetate (R08090, EC 4.1.3.4). Catalysed by hydroxymethylglutaryl-CoA lyase: APZ15_02700, APZ15_13095, APZ15_23800.
7-Methyl-3-oxo-6-octenoyl-CoA <=> 5-Methylhex-4-enoyl-CoA + Acetyl-CoA. 7-Methyl-3-oxo-6-octenoyl-CoA + CoA <=> 5-Methylhex-4-enoyl-CoA + Acetyl-CoA (R08091, EC 2.3.1.16). Catalysed by acetyl-CoA acyltransferase: APZ15_14465, APZ15_31065, APZ15_31095, APZ15_01455, APZ15_32915.
(2E)-5-Methylhexa-2,4-dienoyl-CoA <=> 3-Hydroxy-5-methylhex-4-enoyl-CoA. (2E)-5-Methylhexa-2,4-dienoyl-CoA + H2O <=> 3-Hydroxy-5-methylhex-4-enoyl-CoA (R08093, EC 4.2.1.17). Catalysed by enoyl-CoA hydratase: APZ15_06275.
5-Methyl-3-oxo-4-hexenoyl-CoA <=> 3-Methylcrotonyl-CoA. 5-Methyl-3-oxo-4-hexenoyl-CoA + CoA <=> 3-Methylcrotonyl-CoA + Acetyl-CoA (R08095, EC 2.3.1.16). Catalysed by acetyl-CoA acyltransferase: APZ15_14465, APZ15_31065, APZ15_31095, APZ15_01455, APZ15_32915.
(S)-4-Hydroxymandelate <=> 4-Hydroxyphenylglyoxylate. (S)-4-Hydroxymandelate + Acceptor <=> 4-Hydroxyphenylglyoxylate + Reduced acceptor (R04160, EC 1.1.99.31). Catalysed by (S)-mandelate dehydrogenase: APZ15_29795.
4-Hydroxyphenylglyoxylate <=> 4-Hydroxybenzaldehyde. 4-Hydroxyphenylglyoxylate <=> 4-Hydroxybenzaldehyde + CO2 (R02672, EC 4.1.1.7). Catalysed by benzoylformate decarboxylase: APZ15_29775.
2-Chloromaleylacetate <=> 2-Maleylacetate. 2-Chloromaleylacetate + NADH <=> 2-Maleylacetate + NAD+ + Cl- (R05355, EC 1.3.1.32). Catalysed by maleylacetate reductase: APZ15_10455, APZ15_27045.
2-Aminoethylphosphonate <=> Phosphonoacetaldehyde. 2-Aminoethylphosphonate + Pyruvate <=> Phosphonoacetaldehyde + L-Alanine (R04152, EC 2.6.1.37). Catalysed by 2-aminoethylphosphonate-pyruvate transaminase: APZ15_18460, APZ15_23050.
O-Phospho-L-serine <=> 3-Phosphonooxypyruvate. O-Phospho-L-serine + 2-Oxoglutarate <=> 3-Phosphonooxypyruvate + L-Glutamate (R04173, EC 2.6.1.52). Catalysed by phosphoserine aminotransferase: APZ15_08910.
2,3,4,5-Tetrahydrodipicolinate <=> (2S,4S)-4-Hydroxy-2,3,4,5-tetrahydrodipicolinate. 2,3,4,5-Tetrahydrodipicolinate + NAD+ + H2O <=> (2S,4S)-4-Hydroxy-2,3,4,5-tetrahydrodipicolinate + NADH + H+ (R04198, EC 1.17.1.8). Catalysed by 4-hydroxy-tetrahydrodipicolinate reductase: APZ15_06830, APZ15_28890.
2,3,4,5-Tetrahydrodipicolinate <=> (2S,4S)-4-Hydroxy-2,3,4,5-tetrahydrodipicolinate. 2,3,4,5-Tetrahydrodipicolinate + NADP+ + H2O <=> (2S,4S)-4-Hydroxy-2,3,4,5-tetrahydrodipicolinate + NADPH + H+ (R04199, EC 1.17.1.8). Catalysed by 4-hydroxy-tetrahydrodipicolinate reductase: APZ15_06830, APZ15_28890.
3-Chloro-cis,cis-muconate <=> Protoanemonin. 3-Chloro-cis,cis-muconate <=> Protoanemonin + Hydrochloric acid + CO2 (R05390, EC 5.5.1.1). Catalysed by muconate cycloisomerase: APZ15_20395, APZ15_36370.
Protoanemonin <=> cis-Acetylacrylate. Protoanemonin + H2O <=> cis-Acetylacrylate (R05510, EC 3.1.1.45). Catalysed by carboxymethylenebutenolidase: APZ15_19895.
2-Bromomaleylacetate <=> 2-Maleylacetate. 2-Bromomaleylacetate + NADH + H+ <=> 2-Maleylacetate + NAD+ + Bromide (R07781, EC 1.3.1.32). Catalysed by maleylacetate reductase: APZ15_10455, APZ15_27045.
2,3,4,5-Tetrahydrodipicolinate <=> N-Succinyl-2-L-amino-6-oxoheptanedioate. Succinyl-CoA + 2,3,4,5-Tetrahydrodipicolinate + H2O <=> CoA + N-Succinyl-2-L-amino-6-oxoheptanedioate (R04365, EC 2.3.1.117). Catalysed by 2,3,4,5-tetrahydropyridine-2,6-dicarboxylate N-succinyltransferase: APZ15_15115.
N-Succinyl-LL-2,6-diaminoheptanedioate <=> N-Succinyl-2-L-amino-6-oxoheptanedioate. N-Succinyl-LL-2,6-diaminoheptanedioate + 2-Oxoglutarate <=> N-Succinyl-2-L-amino-6-oxoheptanedioate + L-Glutamate (R04475, EC 2.6.1.17). Catalysed by acetylornithine/N-succinyldiaminopimelate aminotransferase: argD (APZ15_00370); N-succinyldiaminopimelate aminotransferase: APZ15_15110.
cis-4-Carboxymethylenebut-2-en-4-olide <=> 2-Maleylacetate. cis-4-Carboxymethylenebut-2-en-4-olide + H2O <=> 2-Maleylacetate (R03893, EC 3.1.1.45). Catalysed by carboxymethylenebutenolidase: APZ15_19895.
Ethanol <=> Acetaldehyde. Ethanol + 2 Ferricytochrome c <=> 2 Ferrocytochrome c + Acetaldehyde + 2 H+ (R05198, EC 1.1.2.8). Catalysed by alcohol dehydrogenase (cytochrome c): APZ15_22225.
2-Chloroethanol <=> Chloroacetaldehyde. 2-Chloroethanol + 2 Ferricytochrome c <=> Chloroacetaldehyde + 2 Ferrocytochrome c + 2 H+ (R05285, EC 1.1.2.8). Catalysed by alcohol dehydrogenase (cytochrome c): APZ15_22225.
Chloroacetaldehyde <=> Chloroacetic acid. Chloroacetaldehyde + NAD+ + H2O <=> Chloroacetic acid + NADH + H+ (R05286, EC 1.2.1.3). Catalysed by aldehyde dehydrogenase (NAD+): APZ15_13655, APZ15_17385, APZ15_23675, APZ15_27040, APZ15_33755, APZ15_34880, APZ15_38300.
Chloroacetic acid <=> Glycolate. Chloroacetic acid + H2O <=> Glycolate + Hydrochloric acid (R05287, EC 3.8.1.2, 3.8.1.3). Catalysed by 2-haloacid dehalogenase: APZ15_15220, APZ15_18945, APZ15_34830, APZ15_38250; haloacetate dehalogenase: APZ15_02725, APZ15_36080.
4-Methylmuconolactone <=> 3-Methyl-cis,cis-hexadienedioate (R05300, EC 5.5.1.1). Catalysed by muconate cycloisomerase: APZ15_20395, APZ15_36370.
trans-3-Chloro-2-propene-1-ol <=> trans-3-Chloroallyl aldehyde. trans-3-Chloro-2-propene-1-ol + NAD+ <=> trans-3-Chloroallyl aldehyde + NADH + H+ (R05233, EC 1.1.1.1). Catalysed by S-(hydroxymethyl)glutathione dehydrogenase / alcohol dehydrogenase: APZ15_00920; alcohol dehydrogenase, propanol-preferring: APZ15_31450, APZ15_32720.
trans-3-Chloroallyl aldehyde <=> trans-3-Chloroacrylic acid. trans-3-Chloroallyl aldehyde + H2O <=> trans-3-Chloroacrylic acid + 2 H+ (R05237, EC 1.2.1.3). Catalysed by aldehyde dehydrogenase (NAD+): APZ15_13655, APZ15_17385, APZ15_23675, APZ15_27040, APZ15_33755, APZ15_34880, APZ15_38300.
cis-3-Chloro-2-propene-1-ol <=> cis-3-Chloroallyl aldehyde. cis-3-Chloro-2-propene-1-ol + NAD+ <=> cis-3-Chloroallyl aldehyde + NADH + H+ (R05234, EC 1.1.1.1). Catalysed by S-(hydroxymethyl)glutathione dehydrogenase / alcohol dehydrogenase: APZ15_00920; alcohol dehydrogenase, propanol-preferring: APZ15_31450, APZ15_32720.
cis-3-Chloroallyl aldehyde <=> cis-3-Chloroacrylic acid. cis-3-Chloroallyl aldehyde + H2O <=> cis-3-Chloroacrylic acid + 2 H+ (R05238, EC 1.2.1.3). Catalysed by aldehyde dehydrogenase (NAD+): APZ15_13655, APZ15_17385, APZ15_23675, APZ15_27040, APZ15_33755, APZ15_34880, APZ15_38300.
Fluorene <=> Fluoren-9-ol. Fluorene + Oxygen + NADH + H+ <=> Fluoren-9-ol + NAD+ + H2O (R05422, EC 1.14.12.12, 1.14.12.-). Catalysed by naphthalene 1,2-dioxygenase ferredoxin component: APZ15_32860.
Fluorene <=> (+)-(3S,4R)-cis-3,4-Dihydroxy-3,4-dihydrofluorene. Fluorene + Oxygen + NADH + H+ <=> (+)-(3S,4R)-cis-3,4-Dihydroxy-3,4-dihydrofluorene + NAD+ (R05423, EC 1.14.12.12). Catalysed by naphthalene 1,2-dioxygenase ferredoxin component: APZ15_32860.
Ethylbenzene <=> Styrene. Ethylbenzene <=> Styrene + 2 H+ (R05424, EC 1.14.12.12). Catalysed by naphthalene 1,2-dioxygenase ferredoxin component: APZ15_32860.
Phenylacetaldehyde <=> Phenylacetic acid. Phenylacetaldehyde + NAD+ + H2O <=> Phenylacetic acid + NADH + H+ (R02536, EC 1.2.1.39). Catalysed by phenylacetaldehyde dehydrogenase: APZ15_27620, APZ15_29005.
Ethylbenzene <=> (S)-1-Phenylethanol. Ethylbenzene + Oxygen + NADH + H+ <=> (S)-1-Phenylethanol + NAD+ + H2O (R05425, EC 1.14.12.12). Catalysed by naphthalene 1,2-dioxygenase ferredoxin component: APZ15_32860.
Acetophenone <=> 2-Hydroxyacetophenone. 2 Acetophenone + Oxygen <=> 2 2-Hydroxyacetophenone (R05427, EC 1.14.12.12). Catalysed by naphthalene 1,2-dioxygenase ferredoxin component: APZ15_32860.
Benzoylacetyl-CoA <=> Benzoyl-CoA. Benzoylacetyl-CoA + CoA <=> Benzoyl-CoA + Acetyl-CoA (R05506, EC 2.3.1.16). Catalysed by acetyl-CoA acyltransferase: APZ15_14465, APZ15_31065, APZ15_31095, APZ15_01455, APZ15_32915.
(S)-1-Phenylethanol <=> Acetophenone. (S)-1-Phenylethanol + Oxygen + NADH + H+ <=> Acetophenone + NAD+ + 2 H2O (R05426, EC 1.14.12.12). Catalysed by naphthalene 1,2-dioxygenase ferredoxin component: APZ15_32860.
3-(3-Hydroxyphenyl)propanoic acid <=> 3-(2,3-Dihydroxyphenyl)propanoate. 3-(3-Hydroxyphenyl)propanoic acid + Oxygen + NADH + H+ <=> 3-(2,3-Dihydroxyphenyl)propanoate + H2O + NAD+ (R06786, EC 1.14.13.127). Catalysed by 3-(3-hydroxy-phenyl)propionate hydroxylase: APZ15_07725, APZ15_08755, APZ15_10450.
Phenylpropanoate <=> cis-3-(Carboxy-ethyl)-3,5-cyclo-hexadiene-1,2-diol. Phenylpropanoate + Oxygen + NADH + H+ <=> cis-3-(Carboxy-ethyl)-3,5-cyclo-hexadiene-1,2-diol + NAD+ (R06782, EC 1.14.12.19). Catalysed by 3-phenylpropionate/trans-cinnamate dioxygenase ferredoxin reductase component: APZ15_29520; 3-phenylpropionate/trans-cinnamate dioxygenase ferredoxin component: APZ15_29460.
4-Chlorocatechol <=> 3-Chloro-cis,cis-muconate. 4-Chlorocatechol + Oxygen <=> 3-Chloro-cis,cis-muconate (R04258, EC 1.13.11.1). Catalysed by catechol 1,2-dioxygenase: APZ15_20400, APZ15_36365.
cis-2-Chloro-4-carboxymethylenebut-2-en-1,4-olide <=> 2-Chloromaleylacetate. cis-2-Chloro-4-carboxymethylenebut-2-en-1,4-olide + H2O <=> 2-Chloromaleylacetate (R05511, EC 3.1.1.45). Catalysed by carboxymethylenebutenolidase: APZ15_19895.
trans-4-Carboxymethylenebut-2-en-4-olide <=> 2-Maleylacetate. trans-4-Carboxymethylenebut-2-en-4-olide + H2O <=> 2-Maleylacetate (R06838, EC 3.1.1.45). Catalysed by carboxymethylenebutenolidase: APZ15_19895.
Urea-1-carboxylate <=> CO2. Urea-1-carboxylate + H2O <=> 2 CO2 + 2 Ammonia (R00005, EC 3.5.1.54). Catalysed by allophanate hydrolase: APZ15_35560.
D-Mannonate <=> 2-Dehydro-3-deoxy-D-gluconate. D-Mannonate <=> 2-Dehydro-3-deoxy-D-gluconate + H2O (R05606, EC 4.2.1.8). Catalysed by mannonate dehydratase: APZ15_30675.
Ferulate <=> Feruloyl-CoA. Ferulate + CoA + ATP <=> Feruloyl-CoA + Products of ATP breakdown (R05744, EC 6.2.1.34). Catalysed by trans-feruloyl-CoA synthase: APZ15_24550.
N-Cyclohexylformamide <=> Cyclohexyl isocyanide. N-Cyclohexylformamide <=> Cyclohexyl isocyanide + H2O (R05771, EC 4.2.1.103). Catalysed by cyclohexyl-isocyanide hydratase: APZ15_01180, APZ15_37075.
2,5-Dichloro-carboxymethylenebut-2-en-4-olide <=> 2,5-Dichloro-4-oxohex-2-enedioate. 2,5-Dichloro-carboxymethylenebut-2-en-4-olide + H2O <=> 2,5-Dichloro-4-oxohex-2-enedioate (R06835, EC 3.1.1.45). Catalysed by carboxymethylenebutenolidase: APZ15_19895.
2,5-Dichloro-4-oxohex-2-enedioate <=> 2-Chloro-3-oxoadipate. 2,5-Dichloro-4-oxohex-2-enedioate + 2 NADH + 2 H+ <=> 2-Chloro-3-oxoadipate + Hydrochloric acid + 2 NAD+ (R06848, EC 1.3.1.32). Catalysed by maleylacetate reductase: APZ15_10455, APZ15_27045.
4-Hydroxyphenacyl alcohol <=> 4-Hydroxybenzoate. 4-Hydroxyphenacyl alcohol + Oxygen <=> 4-Hydroxybenzoate + Formate (R01305, EC 1.13.11.41). Catalysed by 2,4'-dihydroxyacetophenone dioxygenase: APZ15_25330, APZ15_32275.
1-Methylnaphthalene <=> cis-1,2-Dihydroxy-1,2-dihydro-8-methylnaphthalene. 1-Methylnaphthalene + Oxygen + NADH + H+ <=> cis-1,2-Dihydroxy-1,2-dihydro-8-methylnaphthalene + NAD+ (R06909, EC 1.14.12.12). Catalysed by naphthalene 1,2-dioxygenase ferredoxin component: APZ15_32860.
1-Hydroxymethylnaphthalene <=> 1-Naphthaldehyde. 1-Hydroxymethylnaphthalene + NAD+ <=> 1-Naphthaldehyde + NADH + H+ (R06917, EC 1.1.1.1). Catalysed by S-(hydroxymethyl)glutathione dehydrogenase / alcohol dehydrogenase: APZ15_00920; alcohol dehydrogenase, propanol-preferring: APZ15_31450, APZ15_32720.
(2-Naphthyl)methanol <=> 2-Naphthaldehyde. (2-Naphthyl)methanol + NAD+ <=> 2-Naphthaldehyde + NADH + H+ (R06927, EC 1.1.1.1). Catalysed by S-(hydroxymethyl)glutathione dehydrogenase / alcohol dehydrogenase: APZ15_00920; alcohol dehydrogenase, propanol-preferring: APZ15_31450, APZ15_32720.
(2-Naphthyl)methanol <=> cis-1,2-Dihydroxy-1,2-dihydro-7-hydroxymethylnaphthalene. (2-Naphthyl)methanol + Oxygen + NADH + H+ <=> cis-1,2-Dihydroxy-1,2-dihydro-7-hydroxymethylnaphthalene + NAD+ (R06930, EC 1.14.12.12). Catalysed by naphthalene 1,2-dioxygenase ferredoxin component: APZ15_32860.
2-Methylnaphthalene <=> cis-1,2-Dihydroxy-1,2-dihydro-7-methylnaphthalene. 2-Methylnaphthalene + Oxygen + NADH + H+ <=> cis-1,2-Dihydroxy-1,2-dihydro-7-methylnaphthalene + NAD+ (R06937, EC 1.14.12.12). Catalysed by naphthalene 1,2-dioxygenase ferredoxin component: APZ15_32860.
Phenylacetonitrile <=> 2-Phenylacetamide. Phenylacetonitrile + H2O <=> 2-Phenylacetamide (R07854, EC 4.2.1.84). Catalysed by nitrile hydratase subunit alpha: APZ15_17550; nitrile hydratase subunit beta: APZ15_17555.
2-Phenylacetamide <=> Phenylacetic acid. 2-Phenylacetamide + H2O <=> Phenylacetic acid + Ammonia (R02540, EC 3.5.1.4). Catalysed by amidase: APZ15_04940, APZ15_17535, amiE, APZ15_21255, APZ15_21810, APZ15_29575, APZ15_38015.
Phenylacetonitrile <=> Phenylacetic acid. Phenylacetonitrile + 2 H2O <=> Phenylacetic acid + Ammonia (R07855, EC 3.5.5.1). Catalysed by nitrilase: APZ15_07105, APZ15_29805, APZ15_29835.
(S)-Mandelate <=> alpha-Oxo-benzeneacetic acid. (S)-Mandelate + FMN <=> alpha-Oxo-benzeneacetic acid + Reduced FMN (R07664, EC 1.1.99.31). Catalysed by (S)-mandelate dehydrogenase: APZ15_29795.
alpha-Oxo-benzeneacetic acid <=> Benzaldehyde. alpha-Oxo-benzeneacetic acid <=> Benzaldehyde + CO2 (R01764, EC 4.1.1.7). Catalysed by benzoylformate decarboxylase: APZ15_29775.
Anthracene <=> Anthracene-cis-1,2-dihydrodiol. Anthracene + Oxygen + NADH + H+ <=> Anthracene-cis-1,2-dihydrodiol + NAD+ (R07704, EC 1.14.12.12). Catalysed by naphthalene 1,2-dioxygenase ferredoxin component: APZ15_32860.
Nitrobenzene <=> Catechol. Nitrobenzene + Oxygen + NADH + H+ <=> Catechol + Nitrite + NAD+ (R07706, EC 1.14.12.23). Catalysed by naphthalene 1,2-dioxygenase ferredoxin component: APZ15_32860.
Bromoxynil <=> 3,5-Dibromo-4-hydroxybenzamide. Bromoxynil + H2O <=> 3,5-Dibromo-4-hydroxybenzamide (R07780, EC 4.2.1.84). Catalysed by nitrile hydratase subunit alpha: APZ15_17550; nitrile hydratase subunit beta: APZ15_17555.
Thiobenzamide <=> Thiobenzamide S-oxide. Thiobenzamide + Oxygen + NADPH + H+ <=> Thiobenzamide S-oxide + NADP+ + H2O (R07836, EC 1.14.13.-). Catalysed by monooxygenase: APZ15_20970.
Thiobenzamide S-oxide <=> Thiobenzamide S,S-dioxide. Thiobenzamide S-oxide + NADPH + H+ + Oxygen <=> Thiobenzamide S,S-dioxide + NADP+ + H2O (R07837, EC 1.14.13.-). Catalysed by monooxygenase: APZ15_20970.
Benzonitrile <=> Benzoate. Benzonitrile + 2 H2O <=> Benzoate + Ammonia (R05591, EC 3.5.5.1). Catalysed by nitrilase: APZ15_07105, APZ15_29805, APZ15_29835.
Benzonitrile <=> Benzamide. Benzonitrile + H2O <=> Benzamide (R05596, EC 4.2.1.84). Catalysed by nitrile hydratase subunit alpha: APZ15_17550; nitrile hydratase subunit beta: APZ15_17555.
Benzamide <=> Benzoate. Benzamide + H2O <=> Benzoate + Ammonia (R05590, EC 3.5.1.4). Catalysed by amidase: APZ15_04940, APZ15_17535, amiE, APZ15_21255, APZ15_21810, APZ15_29575, APZ15_38015.
Trinitrotoluene <=> 4-Hydroxylamino-2,6-dinitrotoluene. Trinitrotoluene + 2 NADPH + 2 H+ <=> 4-Hydroxylamino-2,6-dinitrotoluene + 2 NADP+ + H2O (R08014, EC 1.-.-.-). Catalysed by N-ethylmaleimide reductase: APZ15_22335, APZ15_23545, APZ15_36020, APZ15_37980.
Trinitrotoluene <=> 4-Hydroxylamino-2,6-dinitrotoluene. Trinitrotoluene + 2 NADH + 2 H+ <=> 4-Hydroxylamino-2,6-dinitrotoluene + 2 NAD+ + H2O (R08017, EC 1.-.-.-). Catalysed by N-ethylmaleimide reductase: APZ15_22335, APZ15_23545, APZ15_36020, APZ15_37980.
Trinitrotoluene <=> 2-Hydroxylamino-4,6-dinitrotoluene. Trinitrotoluene + 2 NADH + 2 H+ <=> 2-Hydroxylamino-4,6-dinitrotoluene + 2 NAD+ + H2O (R08042, EC 1.-.-.-). Catalysed by N-ethylmaleimide reductase: APZ15_22335, APZ15_23545, APZ15_36020, APZ15_37980.
2-Fluorobenzoate <=> 2-Fluorocyclohexadiene-cis,cis-1,2-diol-1-carboxylate. 2-Fluorobenzoate + NADH + H+ + Oxygen <=> 2-Fluorocyclohexadiene-cis,cis-1,2-diol-1-carboxylate + NAD+ (R08100, EC 1.14.12.10). Catalysed by benzoate/toluate 1,2-dioxygenase subunit alpha: APZ15_36360; benzoate/toluate 1,2-dioxygenase subunit beta: APZ15_36355; benzoate/toluate 1,2-dioxygenase reductase component: APZ15_36350.
2-Fluorobenzoate <=> 6-Fluorocyclohexadiene-cis,cis-1,2-diol-1-carboxylate. 2-Fluorobenzoate + NADH + H+ + Oxygen <=> 6-Fluorocyclohexadiene-cis,cis-1,2-diol-1-carboxylate + NAD+ (R08101, EC 1.14.12.10). Catalysed by benzoate/toluate 1,2-dioxygenase subunit alpha: APZ15_36360; benzoate/toluate 1,2-dioxygenase subunit beta: APZ15_36355; benzoate/toluate 1,2-dioxygenase reductase component: APZ15_36350.
3-Fluorocatechol <=> 2-Fluoro-cis,cis-muconate. 3-Fluorocatechol + Oxygen <=> 2-Fluoro-cis,cis-muconate (R08114, EC 1.13.11.1). Catalysed by catechol 1,2-dioxygenase: APZ15_20400, APZ15_36365.
5-Fluoromuconolactone <=> 2-Maleylacetate. 5-Fluoromuconolactone + H2O <=> 2-Maleylacetate + Hydrofluoric acid (R08120, EC 3.1.1.45). Catalysed by carboxymethylenebutenolidase: APZ15_19895.
4-Fluorocatechol <=> 3-Fluoro-cis,cis-muconate. 4-Fluorocatechol + Oxygen <=> 3-Fluoro-cis,cis-muconate (R08115, EC 1.13.11.1). Catalysed by catechol 1,2-dioxygenase: APZ15_20400, APZ15_36365.
3-Fluoro-cis,cis-muconate <=> 4-Fluoromuconolactone (R08116, EC 5.5.1.1). Catalysed by muconate cycloisomerase: APZ15_20395, APZ15_36370.
4-Fluoromuconolactone <=> 2-Maleylacetate. 4-Fluoromuconolactone + H2O <=> 2-Maleylacetate + Hydrofluoric acid (R08121, EC 3.1.1.45). Catalysed by carboxymethylenebutenolidase: APZ15_19895.
3-Fluorobenzoate <=> 3-Fluorocyclohexadiene-cis,cis-1,2-diol-1-carboxylate. 3-Fluorobenzoate + NADH + Oxygen + H+ <=> 3-Fluorocyclohexadiene-cis,cis-1,2-diol-1-carboxylate + NAD+ (R08108, EC 1.14.12.10). Catalysed by benzoate/toluate 1,2-dioxygenase subunit alpha: APZ15_36360; benzoate/toluate 1,2-dioxygenase subunit beta: APZ15_36355; benzoate/toluate 1,2-dioxygenase reductase component: APZ15_36350.
3-Fluorocyclohexadiene-cis,cis-1,2-diol-1-carboxylate <=> 3-Fluorocatechol. 3-Fluorocyclohexadiene-cis,cis-1,2-diol-1-carboxylate + NAD+ <=> 3-Fluorocatechol + NADH + CO2 + H+ (R08111, EC 1.3.1.25). Catalysed by dihydroxycyclohexadiene carboxylate dehydrogenase: benD.
3-Fluorobenzoate <=> 5-Fluorocyclohexadiene-cis,cis-1,2-diol-1-carboxylate. 3-Fluorobenzoate + NADH + H+ + Oxygen <=> 5-Fluorocyclohexadiene-cis,cis-1,2-diol-1-carboxylate + NAD+ (R08109, EC 1.14.12.10). Catalysed by benzoate/toluate 1,2-dioxygenase subunit alpha: APZ15_36360; benzoate/toluate 1,2-dioxygenase subunit beta: APZ15_36355; benzoate/toluate 1,2-dioxygenase reductase component: APZ15_36350.
5-Fluorocyclohexadiene-cis,cis-1,2-diol-1-carboxylate <=> 4-Fluorocatechol. 5-Fluorocyclohexadiene-cis,cis-1,2-diol-1-carboxylate + NAD+ <=> 4-Fluorocatechol + NADH + CO2 + H+ (R08112, EC 1.3.1.25). Catalysed by dihydroxycyclohexadiene carboxylate dehydrogenase: benD.
4-Fluorobenzoate <=> 4-Fluorocyclohexadiene-cis,cis-1,2-diol-1-carboxylate. 4-Fluorobenzoate + NADH + H+ + Oxygen <=> 4-Fluorocyclohexadiene-cis,cis-1,2-diol-1-carboxylate + NAD+ (R08110, EC 1.14.12.10). Catalysed by benzoate/toluate 1,2-dioxygenase subunit alpha: APZ15_36360; benzoate/toluate 1,2-dioxygenase subunit beta: APZ15_36355; benzoate/toluate 1,2-dioxygenase reductase component: APZ15_36350.
4-Fluorocyclohexadiene-cis,cis-1,2-diol-1-carboxylate <=> 4-Fluorocatechol. 4-Fluorocyclohexadiene-cis,cis-1,2-diol-1-carboxylate + NAD+ <=> 4-Fluorocatechol + NADH + CO2 + H+ (R08113, EC 1.3.1.25). Catalysed by dihydroxycyclohexadiene carboxylate dehydrogenase: benD.
L-Fucose <=> L-Fucono-1,5-lactone. L-Fucose + NAD+ <=> L-Fucono-1,5-lactone + NADH + H+ (R08926, EC 1.1.1.122). Catalysed by D-threo-aldose 1-dehydrogenase: APZ15_33875, APZ15_33890, APZ15_34700.
L-Fucono-1,5-lactone <=> L-Fuconate. L-Fucono-1,5-lactone + H2O <=> L-Fuconate (R10689, EC 3.1.1.120). Catalysed by L-fucono-1,5-lactonase: APZ15_27720, APZ15_34705.
L-Fuconate <=> 2-Dehydro-3-deoxy-L-fuconate. L-Fuconate <=> 2-Dehydro-3-deoxy-L-fuconate + H2O (R03688, EC 4.2.1.68). Catalysed by L-fuconate dehydratase: APZ15_27695.
2-Dehydro-3-deoxy-L-fuconate <=> 2,4-Diketo-3-deoxy-L-fuconate. 2-Dehydro-3-deoxy-L-fuconate + NAD+ <=> 2,4-Diketo-3-deoxy-L-fuconate + NADH + H+ (R10690, EC 1.1.1.434). Catalysed by 2-dehydro-3-deoxy-L-fuconate 4-dehydrogenase: APZ15_27685.
Tetrachlorocatechol <=> Tetrachloro-cis,cis-muconate. Tetrachlorocatechol + Oxygen <=> Tetrachloro-cis,cis-muconate (R09134, EC 1.13.11.1). Catalysed by catechol 1,2-dioxygenase: APZ15_20400, APZ15_36365.
2,3,5-Trichlorodienelactone <=> 2,3,5-Trichloromaleylacetate. 2,3,5-Trichlorodienelactone + H2O <=> 2,3,5-Trichloromaleylacetate (R09136, EC 3.1.1.45). Catalysed by carboxymethylenebutenolidase: APZ15_19895.
2,3,5-Trichloromaleylacetate <=> 2,4-Dichloro-3-oxoadipate. 2,3,5-Trichloromaleylacetate + 2 NADH + 2 H+ <=> 2,4-Dichloro-3-oxoadipate + 2 NAD+ + Hydrochloric acid (R09137, EC 1.3.1.32). Catalysed by maleylacetate reductase: APZ15_10455, APZ15_27045.
2,3,5-Trichloromaleylacetate <=> 2,4-Dichloro-3-oxoadipate. 2,3,5-Trichloromaleylacetate + 2 NADPH + 2 H+ <=> 2,4-Dichloro-3-oxoadipate + 2 NADP+ + Hydrochloric acid (R09138, EC 1.3.1.32). Catalysed by maleylacetate reductase: APZ15_10455, APZ15_27045.
Benzo[a]pyrene <=> Benzo[a]pyrene-cis-9,10-dihydrodiol. Benzo[a]pyrene + Oxygen + NADH + H+ <=> Benzo[a]pyrene-cis-9,10-dihydrodiol + NAD+ (R09159, EC 1.14.12.12). Catalysed by naphthalene 1,2-dioxygenase ferredoxin component: APZ15_32860.
3-Chloro-2-methyldienelactone <=> 3-Chloro-2-methylmaleylacetate. 3-Chloro-2-methyldienelactone + H2O <=> 3-Chloro-2-methylmaleylacetate (R09220, EC 3.1.1.45). Catalysed by carboxymethylenebutenolidase: APZ15_19895.
2-Chloro-5-methyl-cis-dienelactone <=> 2-Chloro-5-methylmaleylacetate. 2-Chloro-5-methyl-cis-dienelactone + H2O <=> 2-Chloro-5-methylmaleylacetate (R09222, EC 3.1.1.45). Catalysed by carboxymethylenebutenolidase: APZ15_19895.
2-Chloro-5-methylmaleylacetate <=> 5-Methylmaleylacetate. 2-Chloro-5-methylmaleylacetate + NADH + H+ <=> 5-Methylmaleylacetate + NAD+ + Hydrochloric acid (R09223, EC 1.3.1.32). Catalysed by maleylacetate reductase: APZ15_10455, APZ15_27045.
5-Methylmaleylacetate <=> 2-Methyl-3-oxoadipate. 5-Methylmaleylacetate + NADH + H+ <=> 2-Methyl-3-oxoadipate + NAD+ (R09224, EC 1.3.1.32). Catalysed by maleylacetate reductase: APZ15_10455, APZ15_27045.
2,4-Dinitrotoluene <=> 4-Methyl-5-nitrocatechol. 2,4-Dinitrotoluene + NADH + Oxygen + H+ <=> 4-Methyl-5-nitrocatechol + NAD+ + Nitrite (R09233, EC 1.14.12.24). Catalysed by naphthalene 1,2-dioxygenase ferredoxin component: APZ15_32860.
1D-chiro-Inositol <=> 1-Keto-D-chiro-inositol. 1D-chiro-Inositol + NAD+ <=> 1-Keto-D-chiro-inositol + NADH + H+ (R09951, EC 1.1.1.369). Catalysed by myo-inositol 2-dehydrogenase / D-chiro-inositol 1-dehydrogenase: APZ15_10975.
Epiandrosterone <=> 5alpha-Androstane-3,17-dione. Epiandrosterone + NAD+ <=> 5alpha-Androstane-3,17-dione + NADH + H+ (R09956, EC 1.1.1.51). Catalysed by 3(or 17)beta-hydroxysteroid dehydrogenase: APZ15_31395.
Dehydroepiandrosterone <=> 5-Androstene-3,17-dione. Dehydroepiandrosterone + NAD+ <=> 5-Androstene-3,17-dione + NADH + H+ (R09957, EC 1.1.1.51). Catalysed by 3(or 17)beta-hydroxysteroid dehydrogenase: APZ15_31395.
5-Androstene-3,17-dione <=> Androstenedione (R09955, EC 5.3.3.1). Catalysed by steroid Delta-isomerase: APZ15_24235.
Methanesulfonic acid <=> Sulfite. Methanesulfonic acid + Reduced FMN + Oxygen <=> FMN + Sulfite + H2O + Formaldehyde (R10206, EC 1.14.14.34, 1.14.14.5). Catalysed by FMN reductase: APZ15_22550, APZ15_33425; alkanesulfonate monooxygenase: APZ15_11675, APZ15_17700, APZ15_21700, APZ15_31475.
beta-L-Fucopyranose <=> L-Fucono-1,5-lactone. beta-L-Fucopyranose + NADP+ <=> L-Fucono-1,5-lactone + NADPH + H+ (R13105, EC 1.1.1.435). Catalysed by L-fucose dehydrogenase: APZ15_27700.
2-Aminoethylphosphonate <=> Phosphonoacetaldehyde. 2-Aminoethylphosphonate + Oxygen + H2O <=> Phosphonoacetaldehyde + Ammonia + Hydrogen peroxide (R13389, EC 1.5.3.27). Catalysed by 2-(methylaminoethyl)phosphonate oxidase: APZ15_32595.
3,24-Dioxocholest-4-en-26-oyl-CoA <=> 3-Oxochol-4-en-24-oyl-CoA. 3,24-Dioxocholest-4-en-26-oyl-CoA + CoA <=> 3-Oxochol-4-en-24-oyl-CoA + Propanoyl-CoA (R13467, EC 2.3.1.16). Catalysed by acetyl-CoA acyltransferase: APZ15_14465, APZ15_31065, APZ15_31095, APZ15_01455, APZ15_32915.
3,22-Dioxochol-4-en-24-oyl-CoA <=> 3-Oxopregnene-20-carboxyl-CoA. 3,22-Dioxochol-4-en-24-oyl-CoA + CoA <=> 3-Oxopregnene-20-carboxyl-CoA + Acetyl-CoA (R13471, EC 2.3.1.16). Catalysed by acetyl-CoA acyltransferase: APZ15_14465, APZ15_31065, APZ15_31095, APZ15_01455, APZ15_32915.
(2E)-3-[(3aS,4S,5R,7aS)-5-Hydroxy-7a-methyl-1-oxooctahydro-1H-inden-4-yl]prop-2-enoyl-CoA <=> 3-[(3aS,4S,5R,7aS)-5-Hydroxy-7a-methyl-1-oxooctahydro-1H-inden-4-yl]-3-hydroxypropanoyl-CoA. (2E)-3-[(3aS,4S,5R,7aS)-5-Hydroxy-7a-methyl-1-oxooctahydro-1H-inden-4-yl]prop-2-enoyl-CoA + H2O <=> 3-[(3aS,4S,5R,7aS)-5-Hydroxy-7a-methyl-1-oxooctahydro-1H-inden-4-yl]-3-hydroxypropanoyl-CoA (R13477, EC 4.2.1.-). Catalysed by enoyl-CoA hydratase: APZ15_31090.
3-[(3aS,4S,5R,7aS)-5-Hydroxy-7a-methyl-1-oxooctahydro-1H-inden-4-yl]-3-oxopropanoyl-CoA <=> (3aS,4S,5R,7aS)-5-Hydroxy-7a-methyl-1-oxooctahydro-1H-indene-4-carboxyl-CoA + Acetyl-CoA. 3-[(3aS,4S,5R,7aS)-5-Hydroxy-7a-methyl-1-oxooctahydro-1H-inden-4-yl]-3-oxopropanoyl-CoA + CoA <=> (3aS,4S,5R,7aS)-5-Hydroxy-7a-methyl-1-oxooctahydro-1H-indene-4-carboxyl-CoA + Acetyl-CoA (R13479, EC 2.3.1.16). Catalysed by acetyl-CoA acyltransferase: APZ15_14465, APZ15_31065, APZ15_31095, APZ15_01455, APZ15_32915.
(3aS,4S,5R,7aS)-5-Hydroxy-7a-methyl-1-oxooctahydro-1H-indene-4-carboxyl-CoA <=> (7aS)-7a-Methyl-1,5-dioxo-2,3,5,6,7,7a-hexahydro-1H-indene-4-carboxyl-CoA (R13480). Catalysed by hydroxylacyl dehydrogenase: APZ15_31085; acyl-CoA dehydrogenase: APZ15_31045.
(3R)-2-(2-carboxyethyl)-3-methyl-6-oxocyclohex-1-ene-1-carboxyl-CoA <=> 9-Carboxy-6-methyl-3,7-dioxononanoyl-CoA. (3R)-2-(2-carboxyethyl)-3-methyl-6-oxocyclohex-1-ene-1-carboxyl-CoA + H2O <=> 9-Carboxy-6-methyl-3,7-dioxononanoyl-CoA (R13482, EC 4.1.-.-). Catalysed by COCHEA-CoA hydrolase alpha subunit: APZ15_31030; COCHEA-CoA hydrolase beta subunit: APZ15_31035.
9-Carboxy-6-methyl-3,7-dioxononanoyl-CoA <=> 7-Carboxy-4-methyl-5-oxoheptanoyl-CoA. 9-Carboxy-6-methyl-3,7-dioxononanoyl-CoA + CoA <=> 7-Carboxy-4-methyl-5-oxoheptanoyl-CoA + Acetyl-CoA (R13483, EC 2.3.1.16). Catalysed by acetyl-CoA acyltransferase: APZ15_14465, APZ15_31065, APZ15_31095, APZ15_01455, APZ15_32915.
4-Nitrobenzoate <=> 4-Hydroxylaminobenzoate. 4-Nitrobenzoate + 2 NADPH + 2 H+ <=> 4-Hydroxylaminobenzoate + 2 NADP+ + H2O (R13557, EC 1.7.1.-). Catalysed by 4-nitrobenzoate reductase: APZ15_03155.
Guanidine <=> Carboxyguanidine. ATP + Guanidine + HCO3- <=> ADP + Orthophosphate + Carboxyguanidine (R13626, EC 6.3.4.26). Catalysed by urea/guanidine carboxylase: APZ15_35555.
Carboxyguanidine <=> Urea-1-carboxylate. Carboxyguanidine + H2O <=> Urea-1-carboxylate + Ammonia (R13628, EC 3.5.1.140). Catalysed by carboxyguanidine deiminase: APZ15_35545; carboxyguanidine deiminase: APZ15_35550.

[Other genes on the map]
APZ15_23965: CoA-transferase [K01796; EC 5.1.99.4]
APZ15_23100: ribose ABC transporter [K02431; EC 5.1.3.29]
APZ15_15845: 2Fe-2S ferredoxin [K04755]
APZ15_33430: dimethyl sulfone monooxygenase SfnG [K17228; EC 1.14.14.35]
APZ15_24560: p-hydroxycinnamoyl CoA hydratase/lyase [K18383; EC 4.1.2.61]
APZ15_31075: acyl-CoA dehydrogenase [K28221; EC 1.3.99.-]
APZ15_31080: acyl-CoA dehydrogenase [K28222; EC 1.3.99.-]
APZ15_31070: short-chain dehydrogenase [K28225; EC 1.1.-.-]
APZ15_31050: enoyl-CoA hydratase [K28227; EC 4.1.-.-]
APZ15_31055: acyl-CoA dehydrogenase [K28230; EC 1.3.99.-]
APZ15_31060: acyl-CoA dehydrogenase [K28231; EC 1.3.99.-]
APZ15_31040: enoyl-CoA hydratase [K28232; EC 4.2.1.-]

[Modules complete in this genome]
Pentose phosphate pathway (Pentose phosphate cycle) (M00004)
Pentose phosphate pathway, oxidative phase, glucose-6P => ribulose-5P (M00006)
Pentose phosphate pathway, non-oxidative phase, fructose-6P => ribose-5P (M00007)
Entner-Doudoroff pathway, glucose-6P => glyceraldehyde-3P + pyruvate (M00008)
Assimilatory sulfate reduction, sulfate => H2S (M00176)
Homoprotocatechuate degradation, homoprotocatechuate => 2-oxohept-3-enedioate (M00533)
Benzoate degradation, benzoate => catechol / methylbenzoate => methylcatechol (M00551)
Anthranilate degradation, anthranilate => catechol (M00637)
Catechol ortho-cleavage, catechol => 3-oxoadipate (M00568)
Phosphate acetyltransferase-acetate kinase pathway, acetyl-CoA => acetate (M00579)
CAM (Crassulacean acid metabolism), dark (M00168)
Methylcitrate cycle (M00982)
